SI3_iJN1411final_flux_w_rhamnolipid_biosynthesis (liaochen1988/Source_code_for_Pseudomonas_Metabolomics_Paper): genome-scale metabolic model of Pseudomonas putida KT2440
File SI3_iJN1411final_flux_w_rhamnolipid_biosynthesis.xml in the GitHub repository liaochen1988/Source_code_for_Pseudomonas_Metabolomics_Paper.

The model has 2838 reactions, 2096 metabolites and 1415 genes. Metabolites by compartment: cytosol 1301, periplasm 455, extra_organism 340.
The model file names no subsystems; reactions are grouped by the subsystem or pathway that their identifiers have in BiGG, VMH, KEGG or MetaCyc, so a group may be only a fragment of its pathway.

Subsystems (reactions, genes):
- Exchange and demand reactions: 371, 0
- Transport, Inner Membrane: 258, 201
- Cofactor and Prosthetic Group Biosynthesis: 156, 148
- Transport, Outer Membrane: 153, 36
- PHAs Metabolism: 150, 11
- Glycerophospholipid metabolism: 144, 22
- Transport, Outer Membrane Porin: 136, 15
- Fatty Acid Metabolism: 133, 12
- Cell Envelope Biosynthesis: 103, 42
- Nucleotide Salvage Pathway: 93, 49
- Inorganic Ion Transport and Metabolism: 74, 94
- Reactions with no subsystem: 68, 67
- Alternate Carbon Metabolism: 55, 77
- Transport, ABC system: 52, 68
- Arginine and proline metabolism: 38, 49
- Iron uptake and metabolism: 38, 33
- Membrane Lipid Metabolism: 33, 22
- Murein Recycling: 32, 14
- Alginate biosynthesis: 32, 12
- Transport: 31, 40
- Alternate Carbon and Nitrogen source, Amines and Polyamines Metabolism: 28, 41
- Aromatic Compounds Degradation, Toluene Pathway: 25, 16
- Aromatic Compounds Degradation, B Ketoadipate pathway: 23, 28
- Purine and Pyrimidine Biosynthesis: 22, 20
- Valine, leucine, and isoleucine metabolism: 21, 18
- tRNA charging: 21, 22
- Transport, solvent extrusion: 21, 17
- Lysine metabolism: 20, 16
- Oxidative Phosphorylation: 19, 67
- Tyrosine, Tryptophan, and Phenylalanine Metabolism: 18, 20
- Alternate Carbon and Nitrogen source, Dipeptide Metabolism: 16, 5
- Methionine Metabolism: 16, 16
- Threonine and Lysine Metabolism: 16, 20
- Histidine metabolism: 15, 17
- Murein Biosynthesis: 15, 8
- Cell Envelope Biosynthesis, LPS Biosynthesis: 14, 7
- Heavy Metal Tolerance: 13, 12
- Glycolysis / Gluconeogenesis: 13, 18
- Alternate Carbon and Nitrogen source, D Amino acids Metabolism: 12, 5
- Pentose phosphate pathway: 12, 13
- Xenobiotic tolerance: 11, 12
- Cell Envelope Biosynthesis, Lipid A Biosynthesis: 11, 9
- Valine, leucine and isoleucine degradation: 10, 7
- Cysteine Metabolism: 10, 16
- Folate Metabolism: 10, 21
- Cell Envelope Biosynthesis, O antigen Biosynthesis: 10, 13
- Citric Acid Cycle: 9, 17
- Nitrogen metabolism: 9, 8
- Lipopolysaccharide Biosynthesis / Recycling: 9, 8
- Alanine and Aspartate Metabolism: 9, 14
- Cofactor and Prosthetic Group Biosynthesis, Queuosine biosynthesis: 9, 3
- Sulfur metabolism: 8, 10
- Fatty acid biosynthesis: 8, 2
- Transport, periplasmatic: 7, 11
- Anaplerotic Reactions: 7, 8
- Cofactor and Prosthetic Group Biosynthesis,  Pyrroloquinoline quinone biosynthesis: 6, 4
- Aromatic Compounds Degradation, Nicotinic acid pathway: 6, 7
- Pyruvate metabolism: 6, 8
- Porphyrin and chlorophyll metabolism: 6, 6
- Starch and sucrose metabolism: 6, 4
- Glycine and Serine Metabolism: 6, 11
- Tyrosine metabolism: 5, 5
- Alternate Carbon, Ascorbate and Aldarate Metabolism: 5, 5
- Aromatic Compounds Degradation, Phenylacetyl CoA Catabolom: 5, 7
- Pyrimidine catabolism: 5, 5
- Glutamate metabolism: 5, 8
- Butanoate metabolism: 4, 4
- Alternate Carbon and Nitrogen source, Ectoine Metabolism: 4, 6
- Selenoamino acid metabolism: 4, 4
- Phosphonate and phosphinate metabolism: 4, 3
- Phenylalanine, tyrosine and tryptophan biosynthesis: 4, 5
- Fatty acid synthesis: 4, 2
- Aromatic Compounds Degradation, Gallic acid Metabolism: 4, 4
- Glyoxylate Metabolism: 4, 4
- Lipopolysaccharide/O-antigen Biosynthesis: 4, 5
- Alternate Carbon and Nitrogen source, Hydroxy proline metabolism: 3, 3
- Glycolysis: 3, 5
- Methylglyoxal Metabolism: 3, 2
- Glycine, serine and threonine metabolism: 3, 2
- Alternate Carbon: 3, 2
- Vitamins and Cofactor Biosynthesis: 3, 3
- TCA cycle: 3, 5
- Tryptophan metabolism: 3, 4
- Alternate Carbon and Nitrogen source, Nucleotide Metabolism: 3, 4
- Cell Envelope Biosynthesis, Cellulose Metabolism: 3, 5
- Cofactor and Prosthetic Group Biosynthesis, Porphyrin and Chlorophyll Metabolism: 3, 3
- Aromatic Compound degradation: 3, 3
- Amino Acid Metabolism: 3, 3
- Glycine, serine, alanine, and threonine metabolism: 3, 4
- Cofactor and Prosthetic Group Biosynthesis, FeS clusters metabolism: 3, 5
- Propanoate metabolism: 2, 2
- Other Amino Acid Metabolism: 2, 2
- beta-Alanine metabolism: 2, 3
- Biomass and maintenance functions: 2, 1
- ROS Detoxification: 2, 4
- Exchange/demand reaction: 2, 0
- Glutathione metabolism: 2, 5
- Cofactor biosynthesis: Vitamin B12: 2, 2
- Gluconeogenesis: 2, 2
- Respiration: 2, 1
- Inorganic polyphosphates metabolism: 2, 1
- Benzoate degradation: 1, 2
- Cofactor and Prosthetic Group Biosynthesis, Thiamine Metabolism: 1, 0
- Methionine and cysteine metabolism: 1, 1
- Redox Metabolism: 1, 2
- Biotin metabolism: 1, 1
- Sulfite metabolism: 1, 3
- Pyrimidine metabolism: 1, 1
- Folate biosynthesis: 1, 1
- Formaldehyde Metabolism: 1, 1
- Methane metabolism: 1, 8
- Glycogen and sucrose metabolism: 1, 1
- Glycerolipid metabolism: 1, 2
- Glyoxylate and dicarboxylate metabolism: 1, 3
- Thiamine metabolism: 1, 1
- Purine metabolism: 1, 1
- Fatty acid oxidation: 1, 1
- Terpenoid backbone biosynthesis: 1, 1
- Heme Degradation: 1, 2
- Amino acids and related molecules: 1, 1
- Nucleotide Metabolism: 1, 1
- Inositol Metabolism: 1, 1
- Central Metabolism: 1, 2
- Aromatic Compounds Degradation, Homogentisate pathway: 1, 2
- Purine synthesis: 1, 1
- Nucleotides: 1, 2
- Cofactor and Prosthetic Group Metabolism: 1, 4
- UREA CYCLE: 1, 8

Biomass reaction Biomass P putida KT2440 aa DNA RNA ATP murein FA ions: 0.000223 10 Formyltetrahydrofolate [cytosol] + 0.000223 2Fe 2S iron sulfur cluster [cytosol] + 0.000223 4Fe 4S iron sulfur cluster [cytosol] + 0.000223 5 Methyltetrahydrofolate [cytosol] + 0.000279 Acetyl CoA [cytosol] + 0.598267 L Alanine [cytosol] + 0.000223 S Adenosyl L methionine [cytosol] + 0.354251 L Arginine [cytosol] + 0.158931 L Asparagine [cytosol] + 0.284685 L Aspartate [cytosol] + 46.9189 ATP [cytosol] + 0.000223 Biotinyl 5 AMP [cytosol] + 0.004226 Calcium [cytosol] + 0.000223 chorismate [cytosol] + 0.004226 Chloride [cytosol] + 0.000167 Coenzyme A [cytosol] + 0.002817 Co2 [cytosol] + 0.159783 CTP [cytosol] + 0.002817 Cu2 [cytosol] + 0.055652 L Cysteine [cytosol] + 0.010804 dATP [cytosol] + 0.01721 dCTP [cytosol] + 0.017423 dGTP [cytosol] + 0.010854 dTTP [cytosol] + 0.000223 Flavin adenine dinucleotide oxidized [cytosol] + 0.00634 Fe2 [cytosol] + 0.00634 Fe3 [cytosol] + 0.251507 L Glutamine [cytosol] + 0.301809 L Glutamate [cytosol] + 0.431309 Glycine [cytosol] + 0.210704 GTP [cytosol] + 41.3974 H2O [cytosol] + 0.000223 Heme O [cytosol] + 0.126289 L Histidine [cytosol] + 0.244551 L Isoleucine [cytosol] + 0.158509 potassium [cytosol] + 0.628769 L Leucine [cytosol] + 3e-06 lipoate protein bound [cytosol] + 0.180336 L Lysine [cytosol] + 3.1e-05 Malonyl CoA [cytosol] + 0.122008 L Methionine [cytosol] + 0.007044 magnesium [cytosol] + 0.000223 5 10 Methylenetetrahydrofolate [cytosol] + 0.002817 Molybdate [cytosol] + 0.012699 two disacharide linked murein units pentapeptide crosslinked tetrapeptide A2pm D ala middle of chain [periplasm] + 0.003522 Sodium [cytosol] + 0.001786 Nicotinamide adenine dinucleotide [cytosol] + 4.4e-05 Nicotinamide adenine dinucleotide reduced [cytosol] + 0.000111 Nicotinamide adenine dinucleotide phosphate [cytosol] + 0.000335 Nicotinamide adenine dinucleotide phosphate reduced [cytosol] + 0.010567 Ammonium [cytosol] + 0.002817 nickel [cytosol] + 0.00858 phosphatidylethanolamine dihexadecanoyl n C160 [cytosol] + 0.042623 phosphatidylethanolamine dihexadec 9enoyl n C161 [cytosol] + 0.002855 phosphatidylethanolamine dioctadecanoyl n C180 [cytosol] + 0.019426 phosphatidylethanolamine dioctadec 11 enoyl n C181 [cytosol] + 0.004743 Phosphatidylglycerol dihexadecanoyl n C160 [cytosol] + 0.023561 Phosphatidylglycerol dihexadec 9 enoyl n C161 [cytosol] + 0.001578 Phosphatidylglycerol dioctadecanoyl n C180 [cytosol] + 0.010738 Phosphatidylglycerol dioctadec 11 enoyl n C181 [cytosol] + 0.191038 L Phenylalanine [cytosol] + 0.000223 Protoheme [cytosol] + 0.011635 phospho 6 heptosyl 1 3 ethanolaminephosphate 2 phospho 4 heptosyl 1 5 kdo2 lipidA [cytosol] + 0.26328 L Proline [cytosol] + 0.03327 Putrescine [cytosol] + 0.000223 Pyridoxal 5 phosphate [cytosol] + 0.000223 Ubiquinol 8 [cytosol] + 0.000223 Riboflavin [cytosol] + 0.301274 L Serine [cytosol] + 0.000223 Siroheme [cytosol] + 0.003522 Sulfate [cytosol] + 9.8e-05 Succinyl CoA [cytosol] + 0.000223 5 6 7 8 Tetrahydrofolate [cytosol] + 0.256324 L Threonine [cytosol] + 0.077592 L Tryptophan [cytosol] + 0.135921 L Tyrosine [cytosol] + 5.5e-05 Undecaprenyl diphosphate [cytosol] + 0.143215 UTP [cytosol] + 0.389034 L Valine [cytosol] + 0.002817 Zinc [cytosol] => 46.7502 ADP [cytosol] + 46.7502 H [cytosol] + 46.7467 Phosphate [cytosol] + 0.73868 Diphosphate [cytosol]

Biomass reaction Biomass P putida KT2440 aa DNA RNA ATP murein FA ions soluble: 0.000223 10 Formyltetrahydrofolate [cytosol] + 0.000223 2Fe 2S iron sulfur cluster [cytosol] + 0.000223 4Fe 4S iron sulfur cluster [cytosol] + 0.000223 5 Methyltetrahydrofolate [cytosol] + 0.000279 Acetyl CoA [cytosol] + 0.000223 Adenosylcobalamin [cytosol] + 0.598267 L Alanine [cytosol] + 0.000223 S Adenosyl L methionine [cytosol] + 0.354251 L Arginine [cytosol] + 0.158931 L Asparagine [cytosol] + 0.284685 L Aspartate [cytosol] + 46.9189 ATP [cytosol] + 0.000223 bis molybdopterin guanine dinucleotide [cytosol] + 0.000223 Biotinyl 5 AMP [cytosol] + 0.004226 Calcium [cytosol] + 0.000223 chorismate [cytosol] + 0.004226 Chloride [cytosol] + 1.8e-05 cardiolipin tetratetradecanoyl n C140 [periplasm] + 0.000578 cardiolipin tetrahexadecanoyl n C160 [periplasm] + 0.002873 cardiolipin tetrahexadec 9 enoyl n C161 [periplasm] + 0.000192 cardiolipin tetraoctadecanoyl n C180 [periplasm] + 0.001309 cardiolipin tetraoctadec 11 enoyl n C181 [periplasm] + 0.000167 Coenzyme A [cytosol] + 0.002817 Co2 [cytosol] + 0.00041 cyclopropane phosphatidylethanolamine dihexadec 9 10 cyclo anoyl n C160 cyclo [cytosol] + 0.000226 cyclopropane phosphatidylglycerol dihexadec 9 10 cyclo anoyl n C160 cyclo [cytosol] + 0.159783 CTP [cytosol] + 0.002817 Cu2 [cytosol] + 0.055652 L Cysteine [cytosol] + 0.010804 dATP [cytosol] + 0.01721 dCTP [cytosol] + 0.017423 dGTP [cytosol] + 0.010854 dTTP [cytosol] + 0.000223 Flavin adenine dinucleotide oxidized [cytosol] + 0.00634 Fe2 [cytosol] + 0.00634 Fe3 [cytosol] + 0.251507 L Glutamine [cytosol] + 0.301809 L Glutamate [cytosol] + 0.431309 Glycine [cytosol] + 0.000223 Reduced glutathione [cytosol] + 0.210704 GTP [cytosol] + 41.3974 H2O [cytosol] + 0.000223 Heme O [cytosol] + 0.126289 L Histidine [cytosol] + 0.244551 L Isoleucine [cytosol] + 0.158509 potassium [cytosol] + 0.628769 L Leucine [cytosol] + 0.000223 lipoate protein bound [cytosol] + 0.008696 Lipopolysacharide LPS from P putida KT2440 [extra_organism] + 0.180336 L Lysine [cytosol] + 3.1e-05 Malonyl CoA [cytosol] + 0.122008 L Methionine [cytosol] + 0.007044 magnesium [cytosol] + 0.000223 5 10 Methylenetetrahydrofolate [cytosol] + 0.002817 Mn2 [cytosol] + 0.002817 Molybdate [cytosol] + 0.000223 molybdopterin guanine dinucleotide [cytosol] + 0.001979 two linked disacharide tripeptide murein units uncrosslinked middle of chain [periplasm] + 0.000326 two disacharide linked murein units tripeptide crosslinked tetrapeptide A2pm D ala middle of chain [periplasm] + 0.007917 two linked disacharide tetrapeptide murein units uncrosslinked middle of chain [periplasm] + 0.002941 two disacharide linked murein units tetrapeptide corsslinked tetrapeptide A2pm D ala middle of chain [periplasm] + 6.6e-05 three disacharide linked murein units tetrapeptide crosslinked tetrapeptide A2pm D ala tetrapeptide corsslinked tetrapeptide A2pm D ala middle of chain [periplasm] + 0.003522 Sodium [cytosol] + 0.001786 Nicotinamide adenine dinucleotide [cytosol] + 4.4e-05 Nicotinamide adenine dinucleotide reduced [cytosol] + 0.000111 Nicotinamide adenine dinucleotide phosphate [cytosol] + 0.000335 Nicotinamide adenine dinucleotide phosphate reduced [cytosol] + 0.010567 Ammonium [cytosol] + 0.002817 nickel [cytosol] + 0.000251 phosphatidylethanolamine ditetradecanoyl n C140 [cytosol] + 0.007882 phosphatidylethanolamine dihexadecanoyl n C160 [cytosol] + 0.039155 phosphatidylethanolamine dihexadec 9enoyl n C161 [cytosol] + 0.002622 phosphatidylethanolamine dioctadecanoyl n C180 [cytosol] + 0.017845 phosphatidylethanolamine dioctadec 11 enoyl n C181 [cytosol] + 0.000138 Phosphatidylglycerol ditetradecanoyl n C140 [cytosol] + 0.004354 Phosphatidylglycerol dihexadecanoyl n C160 [cytosol] + 0.021632 Phosphatidylglycerol dihexadec 9 enoyl n C161 [cytosol] + 0.001449 Phosphatidylglycerol dioctadecanoyl n C180 [cytosol] + 0.009859 Phosphatidylglycerol dioctadec 11 enoyl n C181 [cytosol] + 0.191038 L Phenylalanine [cytosol] + 0.000223 Protoheme [cytosol] + 0.000223 Reduced pyrroloquinoline quinone [cytosol] + 0.26328 L Proline [cytosol] + 0.03327 Putrescine [cytosol] + 0.000223 Pyridoxal 5 phosphate [cytosol] + 0.000223 Pyoverdine P putida specific [extra_organism] + 0.000223 Ubiquinol 8 [cytosol] + 0.000223 Riboflavin [cytosol] + 0.301274 L Serine [cytosol] + 0.000223 Siroheme [cytosol] + 0.003522 Sulfate [cytosol] + 9.8e-05 Succinyl CoA [cytosol] + 0.000223 5 6 7 8 Tetrahydrofolate [cytosol] + 0.000223 Tetrahydromonapterin [cytosol] + 0.000223 Thiamine diphosphate [cytosol] + 0.256324 L Threonine [cytosol] + 0.077592 L Tryptophan [cytosol] + 0.135921 L Tyrosine [cytosol] + 5.5e-05 Undecaprenyl diphosphate [cytosol] + 0.143215 UTP [cytosol] + 0.389034 L Valine [cytosol] + 0.002817 Zinc [cytosol] => 46.7502 ADP [cytosol] + 46.7502 H [cytosol] + 46.7467 Phosphate [cytosol] + 0.73868 Diphosphate [cytosol]